# Biosynthesis of amino acids - Microbacterium pratiae 2P06AB
KEGG pathway mpra01230
Organism: Microbacterium pratiae 2P06AB
Projected from a reference pathway through KEGG orthologs, so not all of it need apply to this organism.
Only part of this genome's gene assignments is listed here.
Class: Pathway map

This map presents a modular architecture of the biosynthesis pathways of twenty amino acids, which may be viewed as consisting of the core part and its extensions. The core part is the KEGG module for conversion of three-carbon compounds from glyceraldehyde-3P to pyruvate, together with the pathways around serine and glycine. This KEGG module is the most conserved one in the KEGG MODULE database and is found in almost all the completely sequenced genomes. The extensions are the pathways containing the reaction modules RM001, RM033, RM032, and RM002 for biosynthesis of branched-chain amino acids (left) and basic amino acids (bottom), and the pathways for biosynthesis of histidine and aromatic amino acids (top right). It is interesting to note that the so-called essential amino acids that cannot be synthesized in human and other organisms generally appear in these extensions. Furthermore, the bottom extension of basic amino acids appears to be most divergent containing multiple pathways for lysine biosynthesis and multiple gene sets for arginine biosynthesis.

Reactions:
  (2S,4S)-4-Hydroxy-2,3,4,5-tetrahydrodipicolinate => 2,3,4,5-Tetrahydrodipicolinate. 2,3,4,5-Tetrahydrodipicolinate + NAD+ + H2O <=> (2S,4S)-4-Hydroxy-2,3,4,5-tetrahydrodipicolinate + NADH + H+ (R04198, EC 1.17.1.8). Catalysed by 4-hydroxy-tetrahydrodipicolinate reductase: dapB (AA0Y20_07960).
  (2S,4S)-4-Hydroxy-2,3,4,5-tetrahydrodipicolinate => 2,3,4,5-Tetrahydrodipicolinate. 2,3,4,5-Tetrahydrodipicolinate + NADP+ + H2O <=> (2S,4S)-4-Hydroxy-2,3,4,5-tetrahydrodipicolinate + NADPH + H+ (R04199, EC 1.17.1.8). Catalysed by 4-hydroxy-tetrahydrodipicolinate reductase: dapB.
  LL-2,6-Diaminoheptanedioate <=> meso-2,6-Diaminoheptanedioate (R02735, EC 5.1.1.7). Catalysed by diaminopimelate epimerase: dapF (AA0Y20_08085).
  2,3,4,5-Tetrahydrodipicolinate => N-Succinyl-2-L-amino-6-oxoheptanedioate. Succinyl-CoA + 2,3,4,5-Tetrahydrodipicolinate + H2O <=> CoA + N-Succinyl-2-L-amino-6-oxoheptanedioate (R04365, EC 2.3.1.117). Catalysed by 2,3,4,5-tetrahydropyridine-2,6-dicarboxylate N-succinyltransferase: dapD (AA0Y20_11630).
  N-Acetyl-L-glutamate 5-phosphate => N-Acetyl-L-glutamate 5-semialdehyde. N-Acetyl-L-glutamate 5-semialdehyde + Orthophosphate + NADP+ <=> N-Acetyl-L-glutamate 5-phosphate + NADPH + H+ (R03443, EC 1.2.1.38). Catalysed by N-acetyl-gamma-glutamyl-phosphate reductase: argC (AA0Y20_08225).
  L-Citrulline + L-Aspartate => N-(L-Arginino)succinate. ATP + L-Citrulline + L-Aspartate <=> AMP + Diphosphate + N-(L-Arginino)succinate (R01954, EC 6.3.4.5). Catalysed by argininosuccinate synthase: argG (AA0Y20_03135).
  2-Dehydro-3-deoxy-D-arabino-heptonate 7-phosphate => 3-Dehydroquinate. 2-Dehydro-3-deoxy-D-arabino-heptonate 7-phosphate <=> 3-Dehydroquinate + Orthophosphate (R03083, EC 4.2.3.4). Catalysed by 3-dehydroquinate synthase: aroB (AA0Y20_09665).
  Phosphoenolpyruvate => Pyruvate. ATP + Pyruvate <=> ADP + Phosphoenolpyruvate (R00200, EC 2.7.1.40). Catalysed by pyruvate kinase: pyk (AA0Y20_11330).
  L-Threonine => 2-Oxobutanoate. L-Threonine <=> 2-Oxobutanoate + Ammonia (R00996, EC 4.3.1.19). Catalysed by threonine dehydratase: ilvA (AA0Y20_11930).
  L-Serine => Pyruvate. L-Serine <=> Pyruvate + Ammonia (R00220, EC 4.3.1.19). Catalysed by threonine dehydratase: ilvA.

Modules complete in this genome:
  Isoleucine biosynthesis, threonine => 2-oxobutanoate => isoleucine (M00570)
